Folate Metabolism in Escherichia coli str. K-12 substr. MG1655
Subsystem of iML1515_trimmed_acetate_fva99 (PhysiCelldFBA/dfba_sbml_models), a genome-scale metabolic model of Escherichia coli str. K-12 substr. MG1655. It holds 9 reactions and 10 genes.
The model file names no subsystems; reactions are grouped by the subsystem or pathway that their identifiers have in BiGG, VMH, KEGG or MetaCyc, so a group may be only a fragment of its pathway.

- Glycolaldehyde + H2O + NAD+ => Glycolate + 2 H+ + NADH in the cytosol. Glycolaldehyde dehydrogenase (EC 1.2.1.21), encoded by aldA [b1415].
- 10-Formyltetrahydrofolate + H2O => Formate + H+ + 5,6,7,8-Tetrahydrofolate in the cytosol. Formyltetrahydrofolate deformylase (EC 3.5.1.10), encoded by purU [b1232].
- ATP + Formate + 5,6,7,8-Tetrahydrofolate => 10-Formyltetrahydrofolate + ADP + Phosphate in the cytosol. Formate-tetrahydrofolate ligase (EC 6.3.4.3), no gene assigned.
- Glycine + NAD+ + 5,6,7,8-Tetrahydrofolate => CO2 + 5,10-Methylenetetrahydrofolate + NADH + Ammonium in the cytosol. Glycine Cleavage System (EC 1.4.4.2, 1.8.1.4, 2.1.2.10), encoded by gcvH [b2904] and gcvP [b2903] and lpd [b0116] and gcvT [b2905].
- 5,10-Methylenetetrahydrofolate + NADP+ => 5,10-Methenyltetrahydrofolate + NADPH in the cytosol. Methylenetetrahydrofolate dehydrogenase (NADP) (EC 1.5.1.5), encoded by folD [b0529].
- H2O + 5,10-Methenyltetrahydrofolate => 10-Formyltetrahydrofolate + H+ in the cytosol. Methenyltetrahydrofolate cyclohydrolase (EC 3.5.4.9, 1.5.1.15), encoded by folD [b0529].
- H2O + 5,10-Methenyltetrahydrofolate => 5-Formyltetrahydrofolate + H+ in the cytosol. Tetrahydrofolate aminomethyltransferase (EC 2.1.2.10), encoded by glyA [b2551].
- 5-Formyltetrahydrofolate + H+ => H2O + 5,10-Methenyltetrahydrofolate in the cytosol. Aminomethyltransferase (EC 2.1.2.10), encoded by fau [b2912].
- 2 H+ + 5,10-Methylenetetrahydrofolate + NADH => 5-Methyltetrahydrofolate + NAD+ in the cytosol. 5,10-methylenetetrahydrofolate reductase (NADH) (EC 1.5.1.20), encoded by metF [b3941].

Genes: purU, gcvH, gcvP, lpd, gcvT, folD, metF, aldA, glyA, fau